Reactions with no subsystem in Colibacter massiliensis (metagenomic species pangenome msp_1040c) (part 2 of 2)
Subsystem of Gut microbiome atlas model msp_1040c, a genome-scale metabolic model of Colibacter massiliensis (metagenomic species pangenome msp_1040c). It holds 375 reactions.

188. murein L,D-carboxypeptidase (murein4p3p) (periplasm), EC 3.4.17.13
   H2O + two linked disacharide tetrapeptide and tripeptide murein units (uncrosslinked, middle of chain) <=> D-Alanine + two linked disacharide tripeptide murein units (uncrosslinked, middle of chain)  (cytosol)

189. murein D,D-endopeptidase (murein5px4p) (periplasm)
   H2O + two disacharide linked murein units, pentapeptide crosslinked tetrapeptide (A2pm->D-ala) (middle of chain) <=> two linked disacharide pentapeptide and tetrapeptide murein units (uncrosslinked, middle of chain)  (cytosol)

190. 5'-ribonucleotide phosphohydrolase, EC 3.1.3.5
   H2O + 5'-Ribonucleotide => Phosphate + H+ + Ribonucleoside  (cytosol)

191. Chloride:hydrogen-peroxide oxidoreductase, EC 1.11.1.10
   H2O2 + 2 Cl- + 2 RH <=> 2 H2O + 2 RCl  (cytosol)

192. chloride:hydrogen-peroxide oxidoreductase, EC 1.11.1.10
   H2O2 + Cl- + RH <=> 2 H2O + RCl  (cytosol)

193. Aldehyde:NAD+ oxidoreductase, EC 1.2.1.3
   H2O + NAD + RCHO => NADH + Carboxylic acid + 2 H+  (cytosol)

194. 3-Acylpyruvate acylhydrolase, EC 3.7.1.5
   H2O + 3-Acylpyruvate => Pyruvate + Carboxylic acid + H+  (cytosol)

195. Secondary_alcohol:NAD+ oxidoreductase, EC 1.1.1.1
   NADH + H+ + Ketone => NAD + Secondary alcohol  (cytosol)

196. Orthophosphoric-monoester phosphohydrolase (alkaline optimum), EC 3.1.3.1, 3.1.3.2
   H2O + Phosphate monoester => Phosphate + Alcohol + H+  (cytosol)

197. thiol-containing-reductant:hydroperoxide oxidoreductase, EC 1.11.1.15
   H2O + Alcohol + R-S-S-R => 2 RSH + ROOH  (cytosol)

198. thiol-containing-reductant:hydroperoxide oxidoreductase, EC 1.11.1.15
   2 RSH + ROOH <=> H2O + ROH + R-S-S-R  (cytosol)

199. Dethiobiotin:sulfur sulfurtransferase, EC 2.8.1.6
   2 S-Adenosyl-L-methionine + S + Dethiobiotin => 2 L-Methionine + BIOT + 2 5'-Deoxyadenosine  (cytosol)

200. L-Histidinal:NAD+ oxidoreductase, EC 1.1.1.23
   2 NADH + H+ + L-Histidine => H2O + 2 NAD + L-Histidinal  (cytosol)

201. (S)-2-Hydroxy-acid:oxygen 2-oxidoreductase, EC 1.1.3.15
   O2 + (S)-2-Hydroxyacid => H2O2 + 2-Oxo acid  (cytosol)

202. rxn05778, EC 1.4.1.1, 1.4.1.2, 1.4.1.3, 1.4.1.4, 1.4.1.5, 1.4.1.7, 1.4.1.8, 1.4.1.9, 1.4.1.10, 1.4.1.12, 1.4.1.15, 1.4.1.19, 1.4.1.20
   NADH + NH3 + 2-Oxo acid => H2O + NAD + alpha-Amino acid  (cytosol)

203. rxn05779, EC 1.4.1.1, 1.4.1.2, 1.4.1.3, 1.4.1.4, 1.4.1.5, 1.4.1.7, 1.4.1.8, 1.4.1.9, 1.4.1.10, 1.4.1.12, 1.4.1.15, 1.4.1.19, 1.4.1.20
   NADPH + NH3 + 2-Oxo acid => H2O + NADP + alpha-Amino acid  (cytosol)

204. acyl-[acyl-carrier-protein]:NAD+ oxidoreductase, EC 1.3.1.9
   NADH + H+ + trans-2,3-Dehydroacyl-[acyl-carrier protein] => NAD + Acyl-[acyl-carrier protein]  (cytosol)

205. NADH:ubiquinone oxidoreductase, EC 1.6.5.3
   NADH + H+ + Q => NAD + QH2  (cytosol)

206. Protein-tyrosine-phosphate phosphohydrolase, EC 3.1.3.48
   H2O + Protein tyrosine phosphate => Phosphate + H+ + Protein tyrosine  (cytosol)

207. Hydorogen-peroxide:hydrogen-peroxide oxidoreductase, EC 1.11.1.6
   2 O2 + 2 3-Hydroxyanthranilate => 2 H2O2 + 2 H+ + Cinnavalininate  (cytosol)

208. rxn06285, EC 2.1.1.72
   S-Adenosyl-L-methionine + DNA adenine => S-Adenosyl-homocysteine + H+ + DNA 6-methylaminopurine  (cytosol)

209. tRNA-uridine uracilmutase, EC 5.4.99.12
   tRNA uridine => tRNA pseudouridine  (cytosol)

210. (3R)-3-Hydroxyacyl-CoA hydro-lyase, EC 4.2.1.17
   (R)-3-Hydroxyacyl-CoA <=> H2O + cis-2,3-Dehydroacyl-CoA  (cytosol)

211. S-Adenosyl-L-methionine:unsaturated-phospholipid methyltransferase, EC 2.1.1.79
   S-Adenosyl-L-methionine + Phospholipid olefinic fatty acid => S-Adenosyl-homocysteine + H+ + Phospholipid cyclopropane fatty acid  (cytosol)

212. ADP-D-ribosyl-[dinitrogen reductase] ADPribosylhydrolase, EC 3.2.2.24
   H2O + ADP-D-ribosyl-[dinitrogen reductase] <=> ADP-D-ribose + [Dinitrogen reductase]  (cytosol)

213. 5,10-Methylenetetrahydrofolate:tRNA-UpsiC, EC 2.1.1.74
   5-10-Methylenetetrahydrofolate + FADH2 + tRNA UpsiC => FAD + Tetrahydrofolate + tRNA TpsiC  (cytosol)

214. tRNA-guanine:queuine tRNA-ribosyltransferase, EC 2.4.2.29
   Base Q + tRNA guanine => H+ + Guanine + tRNA queuine  (cytosol)

215. Monoamide of a dicarboxylic acid amidohydrolase, EC 3.5.1.3
   H2O + Monoamide of a dicarboxylic acid => NH3 + Dicarboxylate  (cytosol)

216. S-(2-Hydroxyacyl)glutathione hydrolase, EC 3.1.2.6
   H2O + S-(2-Hydroxyacyl)glutathione => GSH + 2-Hydroxy carboxylate  (cytosol)

217. (5-Glutamyl)-peptide:amino-acid 5-glutamyltransferase, EC 2.3.2.2
   H+ + Amino acid + (5-L-Glutamyl)-peptide <=> Peptide + 5-L-Glutamyl amino acid  (cytosol)

218. (5-Glutamyl)-peptide:amino-acid 5-glutamyltransferase, EC 2.3.2.2
   H+ + Se-Methylselenocysteine + (5-L-Glutamyl)-peptide <=> 5-L-Glutamyl-Se-methylselenocysteine + Peptide  (cytosol)

219. Aminoacyl-tRNA aminoacylhydrolase, EC 3.1.1.29
   H2O + N-Substituted aminoacyl-tRNA => H+ + tRNA + N-Substituted amino acid  (cytosol)

220. biotin-carboxyl-carrier-protein:carbon-dioxide ligase (ADP-forming), EC 6.3.4.14
   ATP + H2CO3 + Holo-[carboxylase] <=> ADP + Phosphate + H+ + Carboxybiotin-carboxyl-carrier protein  (cytosol)

221. Digalactosyl-diacylglycerol galactohydrolase, EC 3.2.1.22
   H2O + DGDG => Galactose + MGDG  (cytosol)

222. D-Galactosyl-N-acetyl-D-galactosaminyl-(N-acetylneuraminyl)-D-, EC 3.2.1.23
   H2O + GM1 => Galactose + GM2  (cytosol)

223. Cyanoglycoside glucohydrolase, EC 3.2.1.21
   H2O + Cyanoglycoside => D-Glucose + Cyanohydrin  (cytosol)

224. rxn06889, EC 1.1.1.1
   cis-3-Chloro-2-propene-1-ol => 2 H+ + cis-3-Chloroallyl aldehyde  (cytosol)

225. Formyl-L-methionyl peptide amidohydrolase, EC 3.5.1.88
   H2O + Formyl-L-methionyl peptide <=> Formate + H+ + Methionyl peptide  (cytosol)

226. rubredoxin:superoxide oxidoreductase, EC 1.15.1.2
   2 H+ + O2- + Reduced rubredoxin <=> H2O2 + Oxidized rubredoxin  (cytosol)

227. rxn07056, EC 3.5.1.1, 3.5.1.2, 3.5.1.3, 3.5.1.4, 3.5.1.5, 3.5.1.6, 3.5.1.12, 3.5.1.19, 3.5.1.20, 3.5.1.29, 3.5.1.30, 3.5.1.35, 3.5.1.38, 3.5.1.42, 3.5.1.43, 3.5.1.44
   H2O + Amide => NH3 + Carboxylic acid  (cytosol)

228. alpha-D-glucuronate:N-acetyl-beta-D-galactosaminyl-(1->4)-beta-D-, EC 2.4.1.226
   UDPglucuronate + N-Acetyl-beta-D-galactosaminyl-(1->4)-beta-D- glucuronosylproteoglycan <=> UDP + beta-D-Glucuronosyl-(1->3)-N-acetyl-beta-D-galactosaminyl-(1->4)- beta-D-glucuronosylproteoglycan  (cytosol)

229. 2-acyl-glycerophospho-ethanolamine acyltransferase (n-C12:0), EC 2.3.1.40
   ATP + H+ + ddca + 2-Acyl-sn-glycero-3-phosphoethanolamine dodecanoyl => PPi + AMP + phosphatidylethanolamine didodecanoyl  (cytosol)

230. 2-acyl-glycerophospho-ethanolamine acyltransferase (n-C14:0), EC 2.3.1.40
   ATP + H+ + Myristic acid + 2-Acyl-sn-glycero-3-phosphoethanolamine tetradecanoyl => PPi + AMP + phosphatidylethanolamine ditetradecanoyl  (cytosol)

231. 2-acyl-glycerophospho-ethanolamine acyltransferase (n-C14:1), EC 2.3.1.40
   ATP + H+ + tetradecenoate + 2-Acyl-sn-glycero-3-phosphoethanolamine tetradec-7-enoyl => PPi + AMP + phosphatidylethanolamine ditetradec-7-enoyl  (cytosol)

232. 2-acyl-glycerophospho-ethanolamine acyltransferase (n-C16:0), EC 2.3.1.40
   ATP + H+ + Palmitate + 2-Acyl-sn-glycero-3-phosphoethanolamine (n-C16:0) => PPi + AMP + phosphatidylethanolamine dihexadecanoyl  (cytosol)

233. 2-acyl-glycerophospho-ethanolamine acyltransferase (n-C16:1), EC 2.3.1.40
   ATP + H+ + hexadecenoate + 2-Acyl-sn-glycero-3-phosphoethanolamine hexadec-9-enoyl => PPi + AMP + phosphatidylethanolamine dihexadec-9enoyl  (cytosol)

234. 2-acyl-glycerophospho-ethanolamine acyltransferase (n-C18:0), EC 2.3.1.40
   ATP + H+ + ocdca + 2-Acyl-sn-glycero-3-phosphoethanolamine (n-C18:0) => PPi + AMP + phosphatidylethanolamine dioctadecanoyl  (cytosol)

235. 2-acyl-glycerophospho-ethanolamine acyltransferase (n-C18:1), EC 2.3.1.40
   ATP + H+ + octadecenoate + 2-Acyl-sn-glycero-3-phosphoethanolamine octadec-11-enoyl => PPi + AMP + phosphatidylethanolamine dioctadec-11-enoyl  (cytosol)

236. 2-acyl-glycerophospho-glycerol acyltransferase (n-C12:0), EC 2.3.1.40
   ATP + H+ + ddca + 2-Acyl-sn-glycero-3-phosphoglycerol dodecanoyl => PPi + AMP + Phosphatidylglycerol didodecanoyl  (cytosol)

237. 2-acyl-glycerophospho-glycerol acyltransferase (n-C14:0), EC 2.3.1.40
   ATP + H+ + Myristic acid + 2-Acyl-sn-glycero-3-phosphoglycerol tetradecanoyl => PPi + AMP + Phosphatidylglycerol ditetradecanoyl  (cytosol)

238. 2-acyl-glycerophospho-glycerol acyltransferase (n-C14:1), EC 2.3.1.40
   ATP + H+ + tetradecenoate + 2-Acyl-sn-glycero-3-phosphoglycerol tetradec-7-enoyl => PPi + AMP + Phosphatidylglycerol ditetradec-7-enoyl  (cytosol)

239. 2-acyl-glycerophospho-glycerol acyltransferase (n-C16:0), EC 2.3.1.40
   ATP + H+ + Palmitate + 2-Acyl-sn-glycero-3-phosphoglycerol hexadecanoyl => PPi + AMP + Phosphatidylglycerol dihexadecanoyl  (cytosol)

240. 2-acyl-glycerophospho-glycerol acyltransferase (n-C16:1), EC 2.3.1.40
   ATP + H+ + hexadecenoate + 2-Acyl-sn-glycero-3-phosphoglycerol hexadec-9-enoyl => PPi + AMP + Phosphatidylglycerol dihexadec-9-enoyl  (cytosol)

241. cyclopropane fatty acid synthase (Phosphatidylglycerol, n-C16:0), EC 2.1.1.79
   2 S-Adenosyl-L-methionine + Phosphatidylglycerol dihexadec-9-enoyl => 2 S-Adenosyl-homocysteine + 2 H+ + cyclopropane phosphatidylglycerol dihexadec-9,10-cyclo-anoyl  (cytosol)

242. 2-acyl-glycerophospho-glycerol acyltransferase (n-C18:0), EC 2.3.1.40
   ATP + H+ + ocdca + 2-Acyl-sn-glycero-3-phosphoglycerol octadecanoyl => PPi + AMP + Phosphatidylglycerol dioctadecanoyl  (cytosol)

243. 2-acyl-glycerophospho-glycerol acyltransferase (n-C18:1), EC 2.3.1.40
   ATP + H+ + octadecenoate + 2-Acyl-sn-glycero-3-phosphoglycerol octadec-11-enoyl => PPi + AMP + Phosphatidylglycerol dioctadec-11-enoyl  (cytosol)

244. cyclopropane fatty acid synthase (Phosphatidylglycerol, n-C18:0), EC 2.1.1.79
   2 S-Adenosyl-L-methionine + Phosphatidylglycerol dioctadec-11-enoyl => 2 S-Adenosyl-homocysteine + 2 H+ + cyclopropane phosphatidylglycerol dioctadec-11,12-cyclo-anoyl  (cytosol)

245. 3-oxoacyl-[acyl-carrier-protein] reductase (n-C12:1), EC 1.1.1.100
   NADPH + H+ + 3-oxo-cis-dodec-5-enoyl-[acyl-carrier protein] => NADP + (R)-3-hydroxy-cis-dodec-5-enoyl-[acyl-carrier protein]  (cytosol)

246. 3-oxoacyl-[acyl-carrier-protein] reductase (n-C14:1), EC 1.1.1.100
   NADPH + H+ + 3-oxo-cis-myristol-7-eoyl-[acyl-carrier protein] => NADP + (R)-3-hydroxy-cis-myristol-7-eoyl-[acyl-carrier protein]  (cytosol)

247. 3-oxoacyl-[acyl-carrier-protein] reductase (n-C16:1), EC 1.1.1.100
   NADPH + H+ + 3-oxo-cis-palm-9-eoyl-[acyl-carrier protein] => NADP + (R)-3-hydroxy-cis-palm-9-eoyl-[acyl-carrier protein]  (cytosol)

248. 3-oxoacyl-[acyl-carrier-protein] reductase (n-C18:0), EC 1.1.1.100
   NADPH + H+ + 3-Oxooctadecanoyl-[acyl-carrier protein] => NADP + R-3-Hydroxyoctadecanoyl-acyl-carrierprotein-  (cytosol)

249. 3-oxoacyl-[acyl-carrier-protein] reductase (n-C18:1), EC 1.1.1.100
   NADPH + H+ + 3-oxo-cis-vacc-11-enoyl-[acyl-carrier protein] => NADP + (R)-3-hydroxy-cis-vacc-11-enoyl-[acyl-carrier protein]  (cytosol)

250. 3-oxoacyl-[acyl-carrier-protein] reductase (n-C4:0), EC 1.1.1.100
   NADPH + H+ + Acetoacetyl-ACP => NADP + (R)-3-Hydroxyacyl-[acyl-carrier protein]  (cytosol)

251. 4-amino-2-methyl-5-phosphomethylpyrimidine synthetase
   H2O + NAD + AIR => NADH + 2 Formate + 4 H+ + 4-Amino-5-phosphomethyl-2-methylpyrimidine  (cytosol)

252. Biotin synthase, EC 2.8.1.6
   S-Adenosyl-L-methionine + S + Dethiobiotin => L-Methionine + H+ + BIOT + 5'-Deoxyadenosine  (cytosol)

253. diacylglycerol kinase (n-C12:0), EC 2.7.1.107
   ATP + 1,2-Diacyl-sn-glycerol didodecanoyl => ADP + 1,2-didodecanoyl-sn-glycerol 3-phosphate  (cytosol)

254. diacylglycerol kinase (n-C14:0), EC 2.7.1.107
   ATP + 1,2-Diacyl-sn-glycerol ditetradecanoyl => ADP + 1,2-ditetradecanoyl-sn-glycerol 3-phosphate  (cytosol)

255. diacylglycerol kinase (n-C14:1), EC 2.7.1.107
   ATP + 1,2-Diacyl-sn-glycerol ditetradec-7-enoyl => ADP + 1,2-ditetradec-7-enoyl-sn-glycerol 3-phosphate  (cytosol)

256. 1-tetradec-7-enoyl-sn-glycerol 3-phosphate O-acyltransferase (n-C14:1), EC 2.3.1.51
   Tetradecenoyl-ACP + 1-tetradec-7-enoyl-sn-glycerol 3-phosphate <=> ACP + 1,2-ditetradec-7-enoyl-sn-glycerol 3-phosphate  (cytosol)

257. tetradecanoyl-ACP:[acyl-carrier-protein] transferase, EC 2.3.1.1
   CoA + Myristoyl-ACP <=> Myristoyl-CoA + ACP  (cytosol)

258. G3POA_BS, EC 2.3.1.15
   Glycerol-3-phosphate + 0.1 Palmitoyl-CoA + 0.03 strcoa + 0.03 Myristoyl-CoA + 0.07 fa11coa + 0.17 fa12coa + 0.01 fa1coa + 0.2 fa3coa + 0.34 fa4coa + 0.05 fa6coa <=> CoA + 0.01 1ag3p_BS  (cytosol)

259. glycerol-3-phosphate O-acyltransferase, EC 2.3.1.15
   Glycerol-3-phosphate + 0.1 Palmitoyl-CoA + 0.03 strcoa + 0.03 Myristoyl-CoA + 0.07 Iso-C17:0 CoA + 0.17 Anteiso-C17:0 CoA + 0.01 Iso-C14:0 CoA + 0.2 Iso-C15:0 CoA + 0.34 Anteiso-C15:0 CoA + 0.05 Iso-C16:0 CoA <=> CoA + 0.01 1ag3p_BS  (cytosol)

260. myristoyl-glycerol-3-phosphate O-acyltransferase, EC 2.3.1.15
   Glycerol-3-phosphate + Myristoyl-CoA => CoA + 1-tetradecanoyl-sn-glycerol 3-phosphate  (cytosol)

261. 1-tetradecanoyl-sn-glycerol 3-phosphate O-acyltransferase (n-C14:0), EC 2.3.1.51
   Myristoyl-ACP + 1-tetradecanoyl-sn-glycerol 3-phosphate => ACP + 1,2-ditetradecanoyl-sn-glycerol 3-phosphate  (cytosol)

262. acyl-[acyl-carrier-protein] synthetase (n-C14:0), EC 6.2.1.20
   ATP + H+ + Myristic acid + ACP <=> PPi + AMP + Myristoyl-ACP  (cytosol)

263. glycerol-3-phosphate acyltransferase (C14:0), EC 2.3.1.15
   Glycerol-3-phosphate + Myristoyl-ACP => ACP + 1-tetradecanoyl-sn-glycerol 3-phosphate  (cytosol)

264. acyl-[acyl-carrier-protein] synthetase  (n-C14:1), EC 6.2.1.20
   ATP + H+ + ACP + tetradecenoate <=> PPi + AMP + Tetradecenoyl-ACP  (cytosol)

265. glycerol-3-phosphate acyltransferase (C14:1), EC 2.3.1.15
   Glycerol-3-phosphate + Tetradecenoyl-ACP <=> ACP + 1-tetradec-7-enoyl-sn-glycerol 3-phosphate  (cytosol)

266. acyl-[acyl-carrier-protein] synthetase  (n-C16:0), EC 6.2.1.20
   ATP + H+ + Palmitate + ACP <=> PPi + AMP + Palmitoyl-ACP  (cytosol)

267. 1-hexadecanoyl-sn-glycerol 3-phosphate O-acyltransferase (n-C16:0), EC 2.3.1.51
   Palmitoyl-ACP + 1-hexadecanoyl-sn-glycerol 3-phosphate => ACP + 1,2-dihexadecanoyl-sn-glycerol 3-phosphate  (cytosol)

268. acyl-[acyl-carrier-protein] synthetase  (n-C16:1), EC 6.2.1.20
   ATP + H+ + ACP + hexadecenoate <=> PPi + AMP + Hexadecenoyl-ACP  (cytosol)

269. 1-hexadec-7-enoyl-sn-glycerol 3-phosphate O-acyltransferase (n-C16:1), EC 2.3.1.51
   Hexadecenoyl-ACP + 1-hexadec-9-enoyl-sn-glycerol 3-phosphate => ACP + 1,2-dihexadec-9-enoyl-sn-glycerol 3-phosphate  (cytosol)

270. acyl-[acyl-carrier-protein] synthetase  (n-C18:1), EC 6.2.1.20
   ATP + H+ + ACP + octadecenoate => PPi + AMP + Octadecenoyl-ACP  (cytosol)

271. 1-octadec-7-enoyl-sn-glycerol 3-phosphate O-acyltransferase (n-C18:1), EC 2.3.1.51
   Octadecenoyl-ACP + 1-octadec-11-enoyl-sn-glycerol 3-phosphate <=> ACP + 1,2-dioctadec-11-enoyl-sn-glycerol 3-phosphate  (cytosol)

272. acyl-[acyl-carrier-protein] synthetase  (n-C12:0), EC 6.2.1.20
   ATP + H+ + ddca + ACP <=> PPi + AMP + Dodecanoyl-ACP  (cytosol)

273. 1-tetradecanoyl-sn-glycerol 3-phosphate O-acyltransferase (n-C12:0), EC 2.3.1.51
   Dodecanoyl-ACP + 1-dodecanoyl-sn-glycerol 3-phosphate => ACP + 1,2-didodecanoyl-sn-glycerol 3-phosphate  (cytosol)

274. acyl-[acyl-carrier-protein] synthetase  (n-C8:0), EC 6.2.1.20
   ATP + H+ + octanoate + ACP <=> PPi + AMP + Octanoyl-ACP  (cytosol)

275. glycerol-3-phosphate acyltransferase (C18:1), EC 2.3.1.15
   Glycerol-3-phosphate + Octadecenoyl-ACP <=> ACP + 1-octadec-11-enoyl-sn-glycerol 3-phosphate  (cytosol)

276. glycerol-3-phosphate acyltransferase (C12:0), EC 2.3.1.15
   Glycerol-3-phosphate + Dodecanoyl-ACP => ACP + 1-dodecanoyl-sn-glycerol 3-phosphate  (cytosol)

277. glycerol-3-phosphate acyltransferase (C16:1), EC 2.3.1.15
   Glycerol-3-phosphate + Hexadecenoyl-ACP => ACP + 1-hexadec-9-enoyl-sn-glycerol 3-phosphate  (cytosol)

278. glycerol-3-phosphate acyltransferase (C16:0), EC 2.3.1.15
   Glycerol-3-phosphate + Palmitoyl-ACP => ACP + 1-hexadecanoyl-sn-glycerol 3-phosphate  (cytosol)

279. palmitoyl-1-acylglycerol-3-phosphate O-acyltransferase, EC 2.3.1.51
   Palmitoyl-CoA + 1-hexadecanoyl-sn-glycerol 3-phosphate => CoA + 1,2-dihexadecanoyl-sn-glycerol 3-phosphate  (cytosol)

280. myristoyl-1-acylglycerol-3-phosphate O-acyltransferase, EC 2.3.1.51
   Myristoyl-CoA + 1-tetradecanoyl-sn-glycerol 3-phosphate => CoA + 1,2-ditetradecanoyl-sn-glycerol 3-phosphate  (cytosol)

281. diacylglycerol kinase (n-C16:0), EC 2.7.1.107
   ATP + 1,2-Diacyl-sn-glycerol dihexadecanoyl => ADP + 1,2-dihexadecanoyl-sn-glycerol 3-phosphate  (cytosol)

282. diacylglycerol kinase (n-C16:1), EC 2.7.1.107
   ATP + 1,2-Diacyl-sn-glycerol dihexadec-9-enoyl => ADP + 1,2-dihexadec-9-enoyl-sn-glycerol 3-phosphate  (cytosol)

283. diacylglycerol kinase (n-C18:0), EC 2.7.1.107
   ATP + 1,2-Diacyl-sn-glycerol dioctadecanoyl => ADP + 1,2-dioctadecanoyl-sn-glycerol 3-phosphate  (cytosol)

284. diacylglycerol kinase (n-C18:1), EC 2.7.1.107
   ATP + 1,2-Diacyl-sn-glycerol dioctadec-11-enoyl => ADP + 1,2-dioctadec-11-enoyl-sn-glycerol 3-phosphate  (cytosol)

285. enoyl-[acyl-carrier-protein] reductase (NADH) (n-C12:1), EC 1.3.1.9
   NADH + H+ + trans-3-cis-5-dodecenoyl-[acyl-carrier protein] => NAD + cis-dodec-5-enoyl-[acyl-carrier protein]  (cytosol)

286. enoyl-[acyl-carrier-protein] reductase (NADH) (n-C14:1), EC 1.3.1.9
   NADH + H+ + trans-3-cis-7-myristoleoyl-[acyl-carrier protein] => NAD + Tetradecenoyl-ACP  (cytosol)

287. enoyl-[acyl-carrier-protein] reductase (NADH) (n-C16:1), EC 1.3.1.9
   NADH + H+ + trans-3-cis-9-palmitoleoyl-[acyl-carrier protein] => NAD + Hexadecenoyl-ACP  (cytosol)

288. enoyl-[acyl-carrier-protein] reductase (NADH) (n-C18:0), EC 1.3.1.9
   NADH + H+ + trans-octadec-2-enoyl-[acyl-carrier protein] => NAD + Octadecanoyl-ACP  (cytosol)

289. 1-octadecanoyl-sn-glycerol 3-phosphate O-acyltransferase (n-C18:0), EC 2.3.1.51
   Octadecanoyl-ACP + 1-octadecanoyl-sn-glycerol 3-phosphate => ACP + 1,2-dioctadecanoyl-sn-glycerol 3-phosphate  (cytosol)

290. glycerol-3-phosphate acyltransferase (C18:0), EC 2.3.1.15
   Glycerol-3-phosphate + Octadecanoyl-ACP => ACP + 1-octadecanoyl-sn-glycerol 3-phosphate  (cytosol)

291. stearoyl-1-acylglycerol-3-phosphate O-acyltransferase, EC 2.3.1.51
   strcoa + 1-octadecanoyl-sn-glycerol 3-phosphate => CoA + 1,2-dioctadecanoyl-sn-glycerol 3-phosphate  (cytosol)

292. enoyl-[acyl-carrier-protein] reductase (NADH) (n-C18:1), EC 1.3.1.9
   NADH + H+ + trans-3-cis-11-vacceoyl-[acyl-carrier protein] => NAD + Octadecenoyl-ACP  (cytosol)

293. 3-hydroxyacyl-CoA dehydratase (3-hydroxyoctadecanoyl-CoA), EC 4.2.1.17
   H2O + (2E)-Octadecenoyl-CoA => (S)-3-Hydroxyoctadecanoyl-CoA  (cytosol)

294. L-Lactate dehydrogenase (ubiquinone), EC 1.1.2.3
   L-Lactate + Ubiquinone-8 => Pyruvate + Ubiquinol-8  (cytosol)

295. L-Lactate dehydrogenase (menaquinone), EC 1.1.2.3
   L-Lactate + Menaquinone 8 => Pyruvate + Menaquinol 8  (cytosol)

296. Lysyl-tRNA synthetase, EC 6.1.1.6
   ATP + L-Lysine + H+ + tRNA(Lys) => PPi + AMP + L-Lysine-tRNA (Lys)  (cytosol)

297. murein L,D-carboxypeptidase (murein5px4p) (periplasm), EC 3.4.17.13
   H2O + two disacharide linked murein units, pentapeptide crosslinked tetrapeptide (A2pm->D-ala) (middle of chain) <=> Ala-Ala + two disacharide linked murein units, tripeptide crosslinked tetrapeptide (A2pm->D-ala) (middle of chain)  (cytosol)

298. murein L,D-carboxypeptidase (murein5p5p) (periplasm), EC 3.4.17.13
   H2O + two linked disacharide pentapeptide murein units (uncrosslinked, middle of chain) <=> Ala-Ala + two linked disacharide pentapeptide and tripeptide murein units (uncrosslinked, middle of chain)  (cytosol)

299. 5'-nucleotidase (dIMP), EC 3.1.3.5
   H2O + dIMP => Phosphate + H+ + Deoxyinosine  (cytosol)

300. Nucleoside triphosphate tripolyhydrolase, EC 3.1.5.1
   H2O + GTP => H+ + Guanosine + Triphosphate  (cytosol)

301. polyphosphate kinase, EC 2.7.4.1
   ATP + Phosphate + H+ <=> ADP + PPi  (cytosol)

302. glycogen synthase (UDPGlc), EC 2.4.1.11
   UDP-glucose + glycogen(n-1) <=> UDP + Glycogen  (cytosol)

303. glutamate-5-semialdehyde dehydrogenase, EC 1.2.1.41
   NADH + L-Glutamyl 5-phosphate <=> NAD + Phosphate + L-Glutamate5-semialdehyde  (cytosol)

304. 3-hydroxyacyl-CoA dehydratase (3-hydroxyhexacosyl-CoA), peroxisomal, EC 4.2.1.17
   H2O + trans-Hexacos-2-enoyl-CoA <=> (S)-3-Hydroxyhexacosyl-CoA  (cytosol)

305. NADH dehydrogenase, mitochondrial, EC 1.6.99.3
   NADH + H+ + Ubiquinone-6 => NAD + Ubiquinol-6  (cytosol)

306. biotin synthase, EC 2.8.1.6
   S + Dethiobiotin => 2 H+ + BIOT  (cytosol)

307. mevalonate kinase (gtp), EC 2.7.1.36
   GTP + Mevalonic acid => GDP + 5-phosphomevalonate  (cytosol)

308. dCMP deaminase (CMP), EC 3.5.4.12
   H2O + CMP + H+ => NH3 + UMP  (cytosol)

309. NAD kinase (GTP), EC 2.7.1.23
   NAD + GTP => NADP + GDP  (cytosol)

310. NAD kinase (dTTP), EC 2.7.1.23
   NAD + TTP => NADP + dTDP  (cytosol)

311. 2,3-diketo-5-methylthio-1-phosphopentane degradation reaction
   3 H2O + 2,3-diketo5-methylthio-1-phosphopentane => Phosphate + Formate + 7 H+ + 4-methylthio 2-oxobutyrate  (cytosol)

312. cob(I)alamin adenosyltransferase, EC 2.5.1.17
   H2O + ATP + Cbl <=> Phosphate + PPi + Calomide  (cytosol)

313. Phosphatidylserine syntase (Ecoli), EC 2.7.8.8
   L-Serine + CDP-diacylglycerol => CMP + phosphatidylserine (Ecoli)  (cytosol)

314. Phosphatidylserine decarboxylase (Ecoli), EC 4.1.1.65
   H+ + phosphatidylserine (Ecoli) => CO2 + Phosphatidylethanolamine (Ecoli)  (cytosol)

315. CDP-glycerol:poly(glycerophosphate) glycerophosphotransferase, EC 2.7.8.12
   45 CDPglycerol + N-Acetyl-beta-D-mannosaminyl-1,4-N-acetyl-D- glucosaminyldiphosphoundecaprenol => 45 CMP + Prenol-45n teichoic acid  (cytosol)

316. palmitoyl-glycerol-3-phosphate O-acyltransferase, EC 2.3.1.15
   Glycerol-3-phosphate + Palmitoyl-CoA => CoA + 1-hexadecanoyl-sn-glycerol 3-phosphate  (cytosol)

317. isoheptadecanoyl-glycerol-3-phosphate O-acyltransferase, EC 2.3.1.15
   Glycerol-3-phosphate + fa11coa => CoA + 1-isoheptadecanoyl-sn-glycerol 3-phosphate  (cytosol)

318. isoheptadecanoyl-1-acylglycerol-3-phosphate O-acyltransferase, EC 2.3.1.51
   fa11coa + 1-isoheptadecanoyl-sn-glycerol 3-phosphate => CoA + 1,2-diisoheptadecanoyl-sn-glycerol 3-phosphate  (cytosol)

319. anteisoheptadecanoyl-glycerol-3-phosphate O-acyltransferase, EC 2.3.1.15
   Glycerol-3-phosphate + fa12coa => CoA + 1-anteisoheptadecanoyl-sn-glycerol 3-phosphate  (cytosol)

320. anteisoheptadecanoyl-1-acylglycerol-3-phosphate O-acyltransferase, EC 2.3.1.51
   fa12coa + 1-anteisoheptadecanoyl-sn-glycerol 3-phosphate => CoA + 1,2-dianteisoheptadecanoyl-sn-glycerol 3-phosphate  (cytosol)

321. isotetradecanoyl-glycerol-3-phosphate O-acyltransferase, EC 2.3.1.15
   Glycerol-3-phosphate + fa1coa => CoA + 1-isotetradecanoyl-sn-glycerol 3-phosphate  (cytosol)

322. isotetradecanoyl-1-acylglycerol-3-phosphate O-acyltransferase, EC 2.3.1.51
   fa1coa + 1-isotetradecanoyl-sn-glycerol 3-phosphate => CoA + 1,2-diisotetradecanoyl-sn-glycerol 3-phosphate  (cytosol)

323. isopentadecanoyl-glycerol-3-phosphate O-acyltransferase, EC 2.3.1.15
   Glycerol-3-phosphate + fa3coa => CoA + 1-isopentadecanoyl-sn-glycerol 3-phosphate  (cytosol)

324. isopentadecanoyl-1-acylglycerol-3-phosphate O-acyltransferase, EC 2.3.1.51
   fa3coa + 1-isopentadecanoyl-sn-glycerol 3-phosphate => CoA + 1,2-diisopentadecanoyl-sn-glycerol 3-phosphate  (cytosol)

325. anteisopentadecanoyl-glycerol-3-phosphate O-acyltransferase, EC 2.3.1.15
   Glycerol-3-phosphate + fa4coa => CoA + 1-anteisopentadecanoyl-sn-glycerol 3-phosphate  (cytosol)

326. anteisopentadecanoyl-1-acylglycerol-3-phosphate O-acyltransferase, EC 2.3.1.51
   fa4coa + 1-anteisopentadecanoyl-sn-glycerol 3-phosphate => CoA + 1,2-dianteisopentadecanoyl-sn-glycerol 3-phosphate  (cytosol)

327. isohexadecanoyl-glycerol-3-phosphate O-acyltransferase, EC 2.3.1.15
   Glycerol-3-phosphate + fa6coa => CoA + 1-isohexadecanoyl-sn-glycerol 3-phosphate  (cytosol)

328. isohexadecanoyl-1-acylglycerol-3-phosphate O-acyltransferase, EC 2.3.1.51
   fa6coa + 1-isohexadecanoyl-sn-glycerol 3-phosphate => CoA + 1,2-diisohexadecanoyl-sn-glycerol 3-phosphate  (cytosol)

329. isoheptadecanoyl-phosphatidylserine decarboxylase, EC 4.1.1.65
   CO2 + Diisoheptadecanoylphosphatidylethanolamine => 2 H+ + Diisoheptadecanoylphosphatidylserine  (cytosol)

330. anteisoheptadecanoyl-phosphatidylserine decarboxylase, EC 4.1.1.65
   CO2 + Dianteisoheptadecanoylphosphatidylethanolamine => 2 H+ + Dianteisoheptadecanoylphosphatidylserine  (cytosol)

331. isotetradecanoyl-phosphatidylserine decarboxylase, EC 4.1.1.65
   CO2 + Diisotetradecanoylphosphatidylethanolamine => 2 H+ + Diisotetradecanoylphosphatidylserine  (cytosol)

332. isopentadecanoyl-phosphatidylserine decarboxylase, EC 4.1.1.65
   CO2 + Diisopentadecanoylphosphatidylethanolamine => 2 H+ + Diisopentadecanoylphosphatidylserine  (cytosol)

333. anteisopentadecanoyl-phosphatidylserine decarboxylase, EC 4.1.1.65
   CO2 + Dianteisopentadecanoylphosphatidylethanolamine => 2 H+ + Dianteisopentadecanoylphosphatidylserine  (cytosol)

334. isohexadecanoyl-phosphatidylserine decarboxylase, EC 4.1.1.65
   CO2 + Diisohexadecanoylphosphatidylethanolamine => 2 H+ + Diisohexadecanoylphosphatidylserine  (cytosol)

335. isoheptadecanoyl-Diacylglycerol kinase, EC 2.7.1.107
   ATP + 1,2-Diisoheptadecanoyl-sn-glycerol => ADP + 1,2-diisoheptadecanoyl-sn-glycerol 3-phosphate  (cytosol)

336. anteisoheptadecanoyl-Diacylglycerol kinase, EC 2.7.1.107
   ATP + 1,2-Dianteisoheptadecanoyl-sn-glycerol => ADP + 1,2-dianteisoheptadecanoyl-sn-glycerol 3-phosphate  (cytosol)

337. isotetradecanoyl-Diacylglycerol kinase, EC 2.7.1.107
   ATP + 1,2-Diisotetradecanoyl-sn-glycerol => ADP + 1,2-diisotetradecanoyl-sn-glycerol 3-phosphate  (cytosol)

338. isopentadecanoyl-Diacylglycerol kinase, EC 2.7.1.107
   ATP + 1,2-Diisopentadecanoyl-sn-glycerol => ADP + 1,2-diisopentadecanoyl-sn-glycerol 3-phosphate  (cytosol)

339. anteisopentadecanoyl-Diacylglycerol kinase, EC 2.7.1.107
   ATP + 1,2-Dianteisopentadecanoyl-sn-glycerol => ADP + 1,2-dianteisopentadecanoyl-sn-glycerol 3-phosphate  (cytosol)

340. isohexadecanoyl-Diacylglycerol kinase, EC 2.7.1.107
   ATP + 1,2-Diisohexadecanoyl-sn-glycerol => ADP + 1,2-diisohexadecanoyl-sn-glycerol 3-phosphate  (cytosol)

341. palmitoyl-lipoteichoic acid synthesis (n=24), linked, unsubstituted, EC 2.7.8.12
   24 CDPglycerol + Diglucosyl-1,2 dipalmitoylglycerol => 24 CMP + Palmitoyllipoteichoic acid (n=24), linked, unsubstituted  (cytosol)

342. myristoyl-lipoteichoic acid synthesis (n=24), linked, unsubstituted, EC 2.7.8.12
   24 CDPglycerol + Diglucosyl-1,2 dimyristoylglycerol => 24 CMP + Myristoyllipoteichoic acid (n=24), linked, unsubstituted  (cytosol)

343. stearoyl-lipoteichoic acid synthesis (n=24), linked, unsubstituted, EC 2.7.8.12
   24 CDPglycerol + Diglucosyl-1,2 distearoylglycerol => 24 CMP + Stearoyllipoteichoic acid (n=24), linked, unsubstituted  (cytosol)

344. isoheptadecanoyl-lipoteichoic acid synthesis (n=24), linked, unsubstituted, EC 2.7.8.12
   24 CDPglycerol + Diglucosyl-1,2 diisoheptadecanoylglycerol => 24 CMP + Isoheptadecanoyllipoteichoic acid (n=24), linked, unsubstituted  (cytosol)

345. anteisoheptadecanoyl-lipoteichoic acid synthesis (n=24), linked, unsubstituted, EC 2.7.8.12
   24 CDPglycerol + Diglucosyl-1,2 dianteisoheptadecanoylglycerol => 24 CMP + Anteisoheptadecanoyllipoteichoic acid (n=24), linked, unsubstituted  (cytosol)

346. isotetradecanoyl-lipoteichoic acid synthesis (n=24), linked, unsubstituted, EC 2.7.8.12
   24 CDPglycerol + Diglucosyl-1,2 diisotetradecanoylglycerol => 24 CMP + Isotetradecanoyllipoteichoic acid (n=24), linked, unsubstituted  (cytosol)

347. isopentadecanoyl-lipoteichoic acid synthesis (n=24), linked, unsubstituted, EC 2.7.8.12
   24 CDPglycerol + Diglucosyl-1,2 diisopentadecanoylglycerol => 24 CMP + Isopentadecanoyllipoteichoic acid (n=24), linked, unsubstituted  (cytosol)

348. anteisopentadecanoyl-lipoteichoic acid synthesis (n=24), linked, unsubstituted, EC 2.7.8.12
   24 CDPglycerol + Diglucosyl-1,2 dianteisopentadecanoylglycerol => 24 CMP + Anteisopentadecanoyllipoteichoic acid (n=24), linked, unsubstituted  (cytosol)

349. isohexadecanoyl-lipoteichoic acid synthesis (n=24), linked, unsubstituted, EC 2.7.8.12
   24 CDPglycerol + Diglucosyl-1,2 diisohexadecanoylglycerol => 24 CMP + Isohexadecanoyllipoteichoic acid (n=24), linked, unsubstituted  (cytosol)

350. Ferrochelatase
   Protoporphyrin + Iron(II) mycobactin T <=> Heme + 2 H+ + mycobactin T  (cytosol)

351. ferrochelatase
   Fe2+ + Protoporphyrin <=> Heme + 2 H+  (cytosol)

352. Mycobactin Fe transfer
   Iron(II) mycobactin T <=> Fe2+ + mycobactin T  (cytosol)

353. 3-dehydroquinate dehydratase
   5-Dehydroquinate => H2O + 5-Dehydroshikimate  (cytosol)

354. Shikimate:NADP+ 5-oxidoreductase, EC 1.1.1.25
   NADPH + H+ + 5-Dehydroshikimate => NADP + Shikimate  (cytosol)

355. S-Adenosyl-L-methionine:tRNA (guanine-N1-)-methyltransferase, EC 2.1.1.31
   S-Adenosyl-L-methionine + tRNA guanine => S-Adenosyl-homocysteine + H+ + tRNA containing N1-methylguanine  (cytosol)

356. S-Adenosyl-L-methionine:tRNA (guanine-N7-)-methyltransferase, EC 2.1.1.33
   S-Adenosyl-L-methionine + tRNA guanine => S-Adenosyl-homocysteine + tRNA containing N7-methylguanine  (cytosol)

357. adenine phosphoribosyltransferase, EC 2.4.2.7
   PPi + AICAR <=> PRPP + C04051  (cytosol)

358. 3-Hydroxybutyryl-CoA-hydratase
   H2O + Crotonyl-CoA <=> 3-Hydroxybutyryl-CoA  (cytosol)

359. 3-Hydroxybutyryl-CoA-reductase
   NAD + 3-Hydroxybutyryl-CoA <=> NADH + H+ + Acetoacetyl-CoA  (cytosol)

360. L-Lactate dehydrogenase (menaquinone-7), EC 1.1.2.3
   L-Lactate + Menaquinone 7 => Pyruvate + mql7  (cytosol)

361. L-Lactate dehydrogenase (methylmenaquinone-7), EC 1.1.2.3
   L-Lactate + methylmenaquinone 7 => Pyruvate + methymenaquinol 7  (cytosol)

362. NADH dehydrogenase (methylmenaquinone7 & no proton), EC 1.6.99.3
   NADH + H+ + methylmenaquinone 7 => NAD + methymenaquinol 7  (cytosol)

363. proline oxidase, EC 1.5.1.2
   L-Proline + Ubiquinone-8 => H+ + 1-Pyrroline-5-carboxylate + Ubiquinol-8  (cytosol)

364. Peptidoglycan subunit synthesis
   2 Undecaprenyl-diphospho-N-acetylmuramoyl--N-acetylglucosamine-L-ala-D-glu-meso-2-6-diaminopimeloyl-D-ala-D-ala => 2 H+ + 2 Bactoprenyl diphosphate + two linked disacharide pentapeptide murein units (uncrosslinked, middle of chain)  (cytosol)

365. ATP:N-acetyl-D-hexosamine 1-phosphotransferase, EC 2.7.1.162
   ATP + N-Acetyl-D-hexosamine <=> ADP + N-Acetyl-alpha-D-hexosamine 1-phosphate  (cytosol)

366. [enzyme]-S-sulfanylcysteine:tRNA-uridine sulfurtransferase(ATP-hydrolysing), EC 2.8.1.4
   ATP + tRNA uridine + C15812 <=> PPi + AMP + C15811 + tRNA containing s2U  (cytosol)

367. cysteine synthase (Thiosulfate), EC 4.2.99.8, 2.5.1.47, 2.5.1.49
   H2S2O3 + O-Acetyl-L-serine + trdrd => Acetate + Sulfite + L-Cysteine + trdox  (cytosol)

368. thiazole phosphate synthesis (xylulose 5-phosphate), yeast-specific
   Glycine + H+ + L-Cysteine + D-Xylulose5-phosphate + O-Acetyl-L-homoserine => 3 H2O + CO2 + NH3 + Pyruvate + Acetate + GABA + 4-Methyl-5--2-phosphoethyl-thiazole  (cytosol)

369. acetyl-phosphate methylamine:thioredoxin disulfide, EC 1.21.4.3
   H2O + Methanamine + Acetylphosphate + trdox <=> Phosphate + 2 H+ + Sarcosine + trdrd  (cytosol)

370. 2'-Deoxyribonucleoside diphosphate:oxidized-thioredoxin, EC 1.17.4.1
   trdrd + Ribonucleoside diphosphate => H2O + 2'-Deoxyribonucleoside diphosphate + trdox  (cytosol)

371. 2'-Deoxyribonucleoside triphosphate:oxydized-thioredoxin, EC 1.17.4.2
   Ribonucleoside triphosphate + trdrd => H2O + 2'-Deoxyribonucleoside triphosphate + trdox  (cytosol)

372. acetyl-phosphate ammonia:thioredoxin disulfide, EC 1.21.4.2
   Phosphate + Glycine + 2 H+ + trdrd => H2O + NH3 + Acetylphosphate + trdox  (cytosol)

373. acetyl-phosphate trimethylamine:thioredoxin disulfide, EC 1.21.4.4
   Phosphate + 2 H+ + BET + trdrd => H2O + Acetylphosphate + (CH3)3N + trdox  (cytosol)

374. NADH:quinone oxidoreductase, EC 1.6.5.2
   NADH + H+ + Chinone => NAD + Quinol  (cytosol)

375. Nitrous-oxide:(acceptor) oxidoreductase (NO-forming), EC 1.7.99.7
   H+ + Quinol + 2 NO => H2O + Chinone + Nitrous oxide  (cytosol)